A KEGG organism pathway
Organism: Exiguobacterium sp. Helios (Prokaryotes > Bacteria > Bacilli > Exiguobacterium)
Derived from the reference map by orthology, which does not show that the pathway is active here.
Only part of this genome's gene assignments is listed here. (part 4 of 4)

[Further reactions]
* dATP <=> dADP. dATP + Pyruvate <=> dADP + Phosphoenolpyruvate (R01138, EC 2.7.1.40). Catalysed by pyruvate kinase: pyk.
* Deoxyadenosine <=> Adenine. Deoxyadenosine + Orthophosphate <=> Adenine + 2-Deoxy-D-ribose 1-phosphate (R02557, EC 2.4.2.1). Catalysed by purine-nucleoside phosphorylase: deoD.
* Hypoxanthine <=> Deoxyinosine. Deoxyinosine + Orthophosphate <=> Hypoxanthine + 2-Deoxy-D-ribose 1-phosphate (R02748, EC 2.4.2.1). Catalysed by purine-nucleoside phosphorylase: deoD.
* IMP <=> Hypoxanthine. IMP + Diphosphate <=> Hypoxanthine + 5-Phospho-alpha-D-ribose 1-diphosphate (R01132, EC 2.4.2.8). Catalysed by hypoxanthine phosphoribosyltransferase: hpt.
* IMP <=> GMP. IMP + Ammonia + NADP+ <=> GMP + NADPH + H+ (R01134, EC 1.7.1.7). Catalysed by GMP reductase: guaC (HNY42_10200).
* Dimethylallyl diphosphate <=> tRNA containing 6-isopentenyladenosine. Dimethylallyl diphosphate + tRNA adenine <=> Diphosphate + tRNA containing 6-isopentenyladenosine (R01122, EC 2.5.1.75). Catalysed by tRNA dimethylallyltransferase: miaA (HNY42_06945).
* 3-Methyl-2-oxobutanoic acid <=> [Dihydrolipoyllysine-residue (2-methylpropanoyl)transferase] S-(2-methylpropanoyl)dihydrolipoyllysine. 3-Methyl-2-oxobutanoic acid + Enzyme N6-(lipoyl)lysine <=> [Dihydrolipoyllysine-residue (2-methylpropanoyl)transferase] S-(2-methylpropanoyl)dihydrolipoyllysine + CO2 (R01701, EC 1.2.4.4). Catalysed by 2-oxoisovalerate dehydrogenase E1 component subunit beta: HNY42_06170.
* 2-Oxobutanoate <=> Propanoyl-CoA. 2-Oxobutanoate + CoA <=> Propanoyl-CoA + Formate (R06987, EC 2.3.1.54). Catalysed by formate C-acetyltransferase: pflB.
* 2-Oxobutanoate <=> 2-(alpha-Hydroxypropyl)thiamine diphosphate. 2-Oxobutanoate + Thiamin diphosphate <=> 2-(alpha-Hydroxypropyl)thiamine diphosphate + CO2 (R10996, EC 1.2.4.4). Catalysed by 2-oxoisovalerate dehydrogenase E1 component subunit beta: HNY42_06170.
* 2-(alpha-Hydroxypropyl)thiamine diphosphate <=> Enzyme N6-(S-propyldihydrolipoyl)lysine. 2-(alpha-Hydroxypropyl)thiamine diphosphate + Enzyme N6-(lipoyl)lysine <=> Enzyme N6-(S-propyldihydrolipoyl)lysine + Thiamin diphosphate (R10997, EC 1.2.4.4). Catalysed by 2-oxoisovalerate dehydrogenase E1 component subunit beta: HNY42_06170.
* (S)-3-Methyl-2-oxopentanoic acid <=> [Dihydrolipoyllysine-residue (2-methylpropanoyl)transferase] S-(2-methylbutanoyl)dihydrolipoyllysine. (S)-3-Methyl-2-oxopentanoic acid + Enzyme N6-(lipoyl)lysine <=> [Dihydrolipoyllysine-residue (2-methylpropanoyl)transferase] S-(2-methylbutanoyl)dihydrolipoyllysine + CO2 (R04225, EC 1.2.4.4). Catalysed by 2-oxoisovalerate dehydrogenase E1 component subunit beta: HNY42_06170.
* D-Fructose <=> D-Fructose 6-phosphate. ATP + D-Fructose <=> ADP + D-Fructose 6-phosphate (R00760, EC 2.7.1.4). Catalysed by fructokinase: HNY42_00620.
* D-Fructose 1-phosphate <=> Glycerone phosphate. D-Fructose 1-phosphate <=> Glycerone phosphate + D-Glyceraldehyde (R02568, EC 4.1.2.13). Catalysed by fructose-bisphosphate aldolase, class II: fba.
* D-Fructose 1-phosphate <=> D-Fructose 1,6-bisphosphate. ATP + D-Fructose 1-phosphate <=> ADP + D-Fructose 1,6-bisphosphate (R13203, EC 2.7.1.56). Catalysed by 1-phosphofructokinase: pfkB (HNY42_06845).
* beta-D-Glucose <=> beta-D-Glucose 6-phosphate. ATP + beta-D-Glucose <=> ADP + beta-D-Glucose 6-phosphate (R01600, EC 2.7.1.2). Catalysed by glucokinase: HNY42_05940.
* alpha-D-Glucose 6-phosphate <=> alpha-D-Glucose. Protein N(pi)-phospho-L-histidine + D-Glucose <=> Protein histidine + alpha-D-Glucose 6-phosphate (R02738, EC 2.7.1.199). Catalysed by sugar PTS system EIIA component: HNY42_14260; glucose PTS system EIICBA or EIICB component: HNY42_13295, HNY42_13300.
* CTP <=> CMP. CTP + H2O <=> CMP + Diphosphate (R00515, EC 3.6.1.-). Catalysed by nucleoside triphosphate pyrophosphatase: maf (HNY42_12370).
* Cytidine <=> Uridine. Cytidine + H2O <=> Uridine + Ammonia (R01878, EC 3.5.4.5). Catalysed by cytidine deaminase: HNY42_05695.
* CMP <=> Cytidine. ATP + Cytidine <=> ADP + CMP (R00513, EC 2.7.1.48). Catalysed by uridine kinase: udk (HNY42_12120).
* CMP <=> Cytidine. UTP + Cytidine <=> UDP + CMP (R00516). Catalysed by uridine kinase: udk.
* CMP <=> Cytidine. GTP + Cytidine <=> GDP + CMP (R00517, EC 2.7.1.48). Catalysed by uridine kinase: udk.
* CMP <=> Cytidine. dATP + Cytidine <=> dADP + CMP (R01548). Catalysed by uridine kinase: udk.
* CMP <=> Cytidine. dGTP + Cytidine <=> dGDP + CMP (R02091). Catalysed by uridine kinase: udk.
* CMP <=> Cytidine. dCTP + Cytidine <=> dCDP + CMP (R02371). Catalysed by uridine kinase: udk.
* CMP <=> Cytidine. dUTP + Cytidine <=> dUDP + CMP (R02372). Catalysed by uridine kinase: udk.
* L-Serine <=> Dehydroalanine. L-Serine <=> Dehydroalanine + H2O (R00590, EC 4.3.1.17). Catalysed by L-serine dehydratase: sdaAA, sdaAB.
* Uroporphyrinogen I <=> Coproporphyrinogen I. Uroporphyrinogen I <=> Coproporphyrinogen I + 4 CO2 (R04972, EC 4.1.1.37). Catalysed by uroporphyrinogen decarboxylase: hemE.
* Heme O <=> Heme A. Heme O + H2O + 2 Acceptor <=> Heme A + 2 Reduced acceptor (R07412, EC 1.17.99.9). Catalysed by heme a synthase: HNY42_11745.
* alpha-D-Ribose 1-phosphate <=> D-Ribose 5-phosphate (R01057, EC 5.4.2.7). Catalysed by phosphopentomutase: deoB (HNY42_06570).
* UMP <=> UTP. UTP + H2O <=> UMP + Diphosphate (R00662, EC 3.6.1.-). Catalysed by nucleoside triphosphate pyrophosphatase: maf.
* UMP <=> Uracil. UMP + Diphosphate <=> Uracil + 5-Phospho-alpha-D-ribose 1-diphosphate (R00966, EC 2.4.2.9). Catalysed by uracil phosphoribosyltransferase: upp (HNY42_15120); pyrimidine operon attenuation protein / uracil phosphoribosyltransferase: pyrR (HNY42_11535).
* UMP <=> Uridine. UTP + Uridine <=> UDP + UMP (R00967). Catalysed by uridine kinase: udk.
* UMP <=> Uridine. GTP + Uridine <=> GDP + UMP (R00968, EC 2.7.1.48). Catalysed by uridine kinase: udk.
* UMP <=> Uridine. ITP + Uridine <=> IDP + UMP (R00970). Catalysed by uridine kinase: udk.
* UMP <=> Uridine. dGTP + Uridine <=> dGDP + UMP (R01880). Catalysed by uridine kinase: udk.
* UMP <=> Uridine. dTTP + Uridine <=> dTDP + UMP (R02097). Catalysed by uridine kinase: udk.
* UMP <=> Uridine. dCTP + Uridine <=> dCDP + UMP (R02327). Catalysed by uridine kinase: udk.
* UMP <=> Uridine. dUTP + Uridine <=> dUDP + UMP (R02332). Catalysed by uridine kinase: udk.
* Thiamin diphosphate <=> Thiamin monophosphate. Thiamin diphosphate + H2O <=> Thiamin monophosphate + Orthophosphate (R00615, EC 3.6.1.-). Catalysed by ribosome biogenesis GTPase / thiamine phosphate phosphatase: rsgA.
* Menaquinone <=> Menaquinol. Menaquinone + H+ + NADH <=> Menaquinol + NAD+ (R02964, EC 1.6.5.2). Catalysed by NAD(P)H dehydrogenase (quinone): wrbA (HNY42_15465).
* L-Homocysteine <=> L-Methionine. S-Methyl-L-methionine + L-Homocysteine <=> 2 L-Methionine (R11063, EC 2.1.1.10). Catalysed by homocysteine S-methyltransferase: mmuM (HNY42_00980).
* UDP-N-acetylmuramoyl-L-alanyl-gamma-D-glutamyl-meso-2,6-diaminopimelate <=> UDP-N-acetylmuramoyl-L-alanyl-D-glutamyl-6-carboxy-L-lysyl-D-alanyl-D-alanine. ATP + UDP-N-acetylmuramoyl-L-alanyl-gamma-D-glutamyl-meso-2,6-diaminopimelate + D-Alanyl-D-alanine <=> ADP + Orthophosphate + UDP-N-acetylmuramoyl-L-alanyl-D-glutamyl-6-carboxy-L-lysyl-D-alanyl-D-alanine (R04617, EC 6.3.2.10). Catalysed by UDP-N-acetylmuramoyl-tripeptide--D-alanyl-D-alanine ligase: HNY42_11615.
* Undecaprenyl-diphospho-N-acetylmuramoyl-L-alanyl-D-glutamyl-meso-2,6-diaminopimeloyl-D-alanyl-D-alanine <=> Undecaprenyl-diphospho-N-acetylmuramoyl-(N-acetylglucosamine)-L-alanyl-D-glutamyl-meso-2,6-diaminopimeloyl-D-alanyl-D-alanine. Undecaprenyl-diphospho-N-acetylmuramoyl-L-alanyl-D-glutamyl-meso-2,6-diaminopimeloyl-D-alanyl-D-alanine + UDP-N-acetyl-alpha-D-glucosamine <=> Undecaprenyl-diphospho-N-acetylmuramoyl-(N-acetylglucosamine)-L-alanyl-D-glutamyl-meso-2,6-diaminopimeloyl-D-alanyl-D-alanine + UDP (R05032, EC 2.4.1.227). Catalysed by UDP-N-acetylglucosamine--N-acetylmuramyl-(pentapeptide) pyrophosphoryl-undecaprenol N-acetylglucosamine transferase: murG (HNY42_11600).
* D-Glucuronolactone <=> D-Glucarate. D-Glucuronolactone + NAD+ + 2 H2O <=> D-Glucarate + NADH + H+ (R02957, EC 1.2.1.3). Catalysed by aldehyde dehydrogenase (NAD+): HNY42_04465.
* L-Arabinose <=> L-Ribulose (R01761, EC 5.3.1.4). Catalysed by L-arabinose isomerase: araA (HNY42_08040).
* Indole-3-acetaldehyde <=> Indole-3-acetate. Indole-3-acetaldehyde + NAD+ + H2O <=> Indole-3-acetate + NADH + H+ (R02678, EC 1.2.1.3). Catalysed by aldehyde dehydrogenase (NAD+): HNY42_04465.
* L-Formylkynurenine <=> Formylanthranilate. L-Formylkynurenine + H2O <=> Formylanthranilate + L-Alanine (R03936, EC 3.7.1.3). Catalysed by kynureninase: kynU.
* Formylanthranilate <=> Anthranilate. Formylanthranilate + H2O <=> Formate + Anthranilate (R00988, EC 3.5.1.9). Catalysed by arylformamidase: kynB.
* Anthranilate <=> L-Kynurenine. L-Kynurenine + H2O <=> Anthranilate + L-Alanine (R00987, EC 3.7.1.3). Catalysed by kynureninase: kynU.
* Nicotinate D-ribonucleoside <=> Nicotinate. Nicotinate D-ribonucleoside + Orthophosphate <=> Nicotinate + alpha-D-Ribose 1-phosphate + H+ (R02295, EC 2.4.2.1). Catalysed by purine-nucleoside phosphorylase: deoD.
* dGDP <=> dGTP. dGTP + Pyruvate <=> dGDP + Phosphoenolpyruvate (R01858, EC 2.7.1.40). Catalysed by pyruvate kinase: pyk.
* Links Enzyme N6-(lipoyl)lysine + 4-Methyl-2-oxopentanoate and [Dihydrolipoyllysine-residue (2-methylpropanoyl)transferase] S-(3-methylbutanoyl)dihydrolipoyllysine. 4-Methyl-2-oxopentanoate + Enzyme N6-(lipoyl)lysine <=> [Dihydrolipoyllysine-residue (2-methylpropanoyl)transferase] S-(3-methylbutanoyl)dihydrolipoyllysine + CO2 (R01702, EC 1.2.4.4). Catalysed by 2-oxoisovalerate dehydrogenase E1 component subunit beta: HNY42_06170.
* L-Alanine <=> Pyruvate. L-Alanine + NAD+ + H2O <=> Pyruvate + Ammonia + NADH + H+ (R00396, EC 1.4.1.1). Catalysed by alanine dehydrogenase: ald (HNY42_00395).
* L-Alanine <=> D-Alanine (R00401, EC 5.1.1.1). Catalysed by alanine racemase: alr (HNY42_00100), alr (HNY42_03960).
* 2,3-Dihydroxytoluene <=> 2-Hydroxy-6-keto-2,4-heptadienoate. 2,3-Dihydroxytoluene + Oxygen <=> 2-Hydroxy-6-keto-2,4-heptadienoate (R04089, EC 1.13.11.2). Catalysed by catechol 2,3-dioxygenase: HNY42_02890.
* D-Gluconic acid <=> 6-Phospho-D-gluconate. ATP + D-Gluconic acid <=> ADP + 6-Phospho-D-gluconate (R01737, EC 2.7.1.12). Catalysed by gluconokinase: gntK (HNY42_01005).
* O-Phospho-L-serine <=> L-Cysteine. O-Phospho-L-serine + Hydrogen sulfide <=> L-Cysteine + Orthophosphate (R07274, EC 2.5.1.47). Catalysed by cysteine synthase: cysK.
* dTTP <=> dTMP. dTTP + H2O <=> dTMP + Diphosphate (R11323, EC 3.6.1.-). Catalysed by nucleoside triphosphate pyrophosphatase: maf.
* 3-Oxopimeloyl-CoA <=> Glutaryl-CoA. 3-Oxopimeloyl-CoA + CoA <=> Glutaryl-CoA + Acetyl-CoA (R05586, EC 2.3.1.16). Catalysed by acetyl-CoA acyltransferase: HNY42_13510.
* HCO3- <=> CO2. HCO3- + H+ <=> CO2 + H2O (R10092, EC 4.2.1.1). Catalysed by carbonic anhydrase: HNY42_07795.
* Starch <=> Dextrin. Starch <=> Dextrin + Maltose (R02112, EC 3.2.1.1). Catalysed by alpha-amylase: HNY42_05855, amyS (HNY42_06445).
* Maltodextrin <=> Maltose. Maltodextrin + H2O <=> Maltose (R11262, EC 3.2.1.1). Catalysed by alpha-amylase: HNY42_05855, amyS.
* Maltose <=> D-Glucose. Maltose + Orthophosphate <=> D-Glucose + beta-D-Glucose 1-phosphate (R01555, EC 2.4.1.8). Catalysed by maltose phosphorylase: HNY42_05355.
* L-Ribulose 5-phosphate <=> L-Ribulose. ATP + L-Ribulose <=> ADP + L-Ribulose 5-phosphate (R02439, EC 2.7.1.16). Catalysed by L-ribulokinase: araB.
* Propanoate <=> Propanoyl-CoA. ATP + Propanoate + CoA <=> AMP + Diphosphate + Propanoyl-CoA (R00925, EC 6.2.1.1). Catalysed by acetyl-CoA synthetase: acsA.
* D-Tagatose 6-phosphate <=> D-Tagatose 1,6-bisphosphate. D-Tagatose 6-phosphate + ATP <=> D-Tagatose 1,6-bisphosphate + ADP (R03236, EC 2.7.1.11). Catalysed by 6-phosphofructokinase 1: pfkA.
* D-Tagatose 6-phosphate <=> D-Tagatose 1,6-bisphosphate. CTP + D-Tagatose 6-phosphate <=> CDP + D-Tagatose 1,6-bisphosphate (R03237, EC 2.7.1.11). Catalysed by 6-phosphofructokinase 1: pfkA.
* D-Tagatose 6-phosphate <=> D-Tagatose 1,6-bisphosphate. UTP + D-Tagatose 6-phosphate <=> UDP + D-Tagatose 1,6-bisphosphate (R03238, EC 2.7.1.11). Catalysed by 6-phosphofructokinase 1: pfkA.
* D-Tagatose 6-phosphate <=> D-Tagatose 1,6-bisphosphate. ITP + D-Tagatose 6-phosphate <=> IDP + D-Tagatose 1,6-bisphosphate (R03239, EC 2.7.1.11). Catalysed by 6-phosphofructokinase 1: pfkA.
* Glycerone <=> Glycerone phosphate. Phosphoenolpyruvate + Glycerone <=> Pyruvate + Glycerone phosphate (R01012, EC 2.7.1.121). Catalysed by phosphoenolpyruvate---glycerone phosphotransferase subunit DhaK: dhaK (HNY42_07005); phosphoenolpyruvate---glycerone phosphotransferase subunit DhaL: dhaL (HNY42_07010).
* 4-Aminobutyraldehyde <=> 4-Aminobutanoate. 4-Aminobutyraldehyde + NADP+ + H2O <=> 4-Aminobutanoate + NADPH + H+ (R01986, EC 1.2.1.3). Catalysed by aldehyde dehydrogenase (NAD+): HNY42_04465.
* 4-Aminobutyraldehyde <=> 4-Aminobutanoate. 4-Aminobutyraldehyde + NAD+ + H2O <=> 4-Aminobutanoate + NADH + H+ (R02549, EC 1.2.1.3). Catalysed by aldehyde dehydrogenase (NAD+): HNY42_04465.
* Putrescine <=> N-Acetylputrescine. Acetyl-CoA + Putrescine <=> CoA + N-Acetylputrescine (R01154, EC 2.3.1.57). Catalysed by diamine N-acetyltransferase: HNY42_02315.
* 5-Hydroxy-N-formylkynurenine <=> 5-Hydroxykynurenine. 5-Hydroxy-N-formylkynurenine + H2O <=> 5-Hydroxykynurenine + Formate (R04911, EC 3.5.1.9). Catalysed by arylformamidase: kynB.
* 3,4-Dihydroxymandelaldehyde <=> 3,4-Dihydroxyphenylethyleneglycol. 3,4-Dihydroxyphenylethyleneglycol + NAD+ <=> 3,4-Dihydroxymandelaldehyde + NADH + H+ (R04880, EC 1.1.1.1). Catalysed by acetaldehyde dehydrogenase / alcohol dehydrogenase: adhE.
* L-Glutamate 5-semialdehyde <=> L-Glutamate. L-Glutamate 5-semialdehyde + NAD+ + H2O <=> L-Glutamate + NADH + H+ (R00245, EC 1.2.1.88). Catalysed by 1-pyrroline-5-carboxylate dehydrogenase: pruA.
* D-Galactose <=> D-Tagatose (R13545, EC 5.3.1.4). Catalysed by L-arabinose isomerase: araA.
* sn-Glycerol 3-phosphate <=> Glycerol. ATP + Glycerol <=> ADP + sn-Glycerol 3-phosphate (R00847, EC 2.7.1.30). Catalysed by glycerol kinase: glpK (HNY42_05165), glpK (HNY42_07020).
* sn-Glycerol 3-phosphate <=> 1-Acyl-sn-glycerol 3-phosphate. Acyl phosphate + sn-Glycerol 3-phosphate <=> 1-Acyl-sn-glycerol 3-phosphate + Orthophosphate (R12241, EC 2.3.1.275). Catalysed by acyl phosphate:glycerol-3-phosphate acyltransferase: plsY (HNY42_07315).
* Diglucosyldiacylglycerol <=> Glycerophosphoglycoglycerolipid. Phosphatidylglycerol + Diglucosyldiacylglycerol <=> 1,2-Diacyl-sn-glycerol + Glycerophosphoglycoglycerolipid (R05081, EC 2.7.8.20). Catalysed by lipoteichoic acid synthase: HNY42_05945.
* alpha-Kojibiosyldiacylglycerol <=> Glycerophosphoglycoglycerolipid. Phosphatidylglycerol + alpha-Kojibiosyldiacylglycerol <=> 1,2-Diacyl-sn-glycerol + Glycerophosphoglycoglycerolipid (R10849, EC 2.7.8.20). Catalysed by lipoteichoic acid synthase: HNY42_05945.
* N-Acetyl-D-glucosamine 6-phosphate <=> D-Glucosamine 6-phosphate. N-Acetyl-D-glucosamine 6-phosphate + H2O <=> D-Glucosamine 6-phosphate + Acetate (R02059, EC 3.5.1.25). Catalysed by N-acetylglucosamine-6-phosphate deacetylase: nagA (HNY42_03890).
* N-Acetyl-D-glucosamine 6-phosphate <=> N-Acetylmuramic acid 6-phosphate. (R)-Lactate + N-Acetyl-D-glucosamine 6-phosphate <=> N-Acetylmuramic acid 6-phosphate + H2O (R08555, EC 4.2.1.126). Catalysed by N-acetylmuramic acid 6-phosphate etherase: murQ (HNY42_08460).
* 3-(Methylthio)propanoate <=> 1,2-Dihydroxy-5-(methylthio)pent-1-en-3-one. 1,2-Dihydroxy-5-(methylthio)pent-1-en-3-one + Oxygen <=> 3-(Methylthio)propanoate + Formate + CO (R07363, EC 1.13.11.53). Catalysed by 1,2-dihydroxy-3-keto-5-methylthiopentene dioxygenase: HNY42_03635.
* CDP-diacylglycerol <=> Phosphatidylglycerophosphate. CDP-diacylglycerol + sn-Glycerol 3-phosphate <=> CMP + Phosphatidylglycerophosphate (R01801, EC 2.7.8.5). Catalysed by CDP-diacylglycerol---glycerol-3-phosphate 3-phosphatidyltransferase: pgsA (HNY42_06680).
* D-Glucose 6-phosphate <=> D-Glucose. ATP + D-Glucose <=> ADP + D-Glucose 6-phosphate (R00299, EC 2.7.1.2). Catalysed by glucokinase: HNY42_05940.
* Glutathione disulfide <=> Glutathione. Hydrogen peroxide + 2 Glutathione <=> Glutathione disulfide + 2 H2O (R00274, EC 1.11.1.9). Catalysed by glutathione peroxidase: HNY42_08135.
* L-Asparagine <=> L-Aspartate. ATP + L-Aspartate + Ammonia <=> AMP + Diphosphate + L-Asparagine (R00483, EC 6.3.1.1). Catalysed by aspartate--ammonia ligase: HNY42_04420.
* ITP <=> IDP. ATP + IDP <=> ADP + ITP (R00722, EC 2.7.4.6). Catalysed by nucleoside-diphosphate kinase: ndk.
* Ethanol <=> Acetaldehyde. Ethanol + NAD+ <=> Acetaldehyde + NADH + H+ (R00754, EC 1.1.1.1). Catalysed by acetaldehyde dehydrogenase / alcohol dehydrogenase: adhE.
* D-Ribose <=> D-Ribose 5-phosphate. ATP + D-Ribose <=> ADP + D-Ribose 5-phosphate (R01051, EC 2.7.1.15). Catalysed by ribokinase: rbsK (HNY42_13675).
* Butanal <=> Butanoyl-CoA. Butanal + CoA + NAD+ <=> Butanoyl-CoA + NADH + H+ (R01172, EC 1.2.1.10). Catalysed by acetaldehyde dehydrogenase / alcohol dehydrogenase: adhE.
* Butanoylphosphate <=> Butanoyl-CoA. Butanoyl-CoA + Orthophosphate <=> CoA + Butanoylphosphate (R01174, EC 2.3.1.19). Catalysed by phosphate butyryltransferase: yqiS (HNY42_06145).
* Acyl-[acyl-carrier protein] <=> trans-2,3-Dehydroacyl-[acyl-carrier protein]. Acyl-[acyl-carrier protein] + NADP+ <=> trans-2,3-Dehydroacyl-[acyl-carrier protein] + NADPH + H+ (R01404, EC 1.3.1.10). Catalysed by enoyl-[acyl-carrier protein] reductase I: fabI.
* Butanoylphosphate <=> Butanoic acid. ATP + Butanoic acid <=> ADP + Butanoylphosphate (R01688, EC 2.7.2.7). Catalysed by butyrate kinase: buk (HNY42_06155).
* Imidazole-4-acetaldehyde <=> Imidazole-4-acetate. Imidazole-4-acetaldehyde + NAD+ + H2O <=> Imidazole-4-acetate + NADH + H+ (R04065, EC 1.2.1.3). Catalysed by aldehyde dehydrogenase (NAD+): HNY42_04465.
* Nicotinamide-beta-riboside <=> Nicotinamide. Nicotinamide-beta-riboside + Orthophosphate <=> Nicotinamide + alpha-D-Ribose 1-phosphate (R02294, EC 2.4.2.1). Catalysed by purine-nucleoside phosphorylase: deoD.
* Deoxycytidine <=> Deoxyuridine. Deoxycytidine + H2O <=> Deoxyuridine + Ammonia (R02485, EC 3.5.4.5). Catalysed by cytidine deaminase: HNY42_05695.
* Deoxyuridine <=> Uracil. Deoxyuridine + Orthophosphate <=> Uracil + 2-Deoxy-D-ribose 1-phosphate (R02484, EC 2.4.2.1). Catalysed by purine-nucleoside phosphorylase: deoD.
* 2-Deoxy-D-ribose 1-phosphate <=> 2-Deoxy-D-ribose 5-phosphate (R02749, EC 5.4.2.7). Catalysed by phosphopentomutase: deoB.
* 2-Deoxy-D-ribose 5-phosphate <=> D-Glyceraldehyde 3-phosphate. 2-Deoxy-D-ribose 5-phosphate <=> D-Glyceraldehyde 3-phosphate + Acetaldehyde (R01066, EC 4.1.2.4). Catalysed by deoxyribose-phosphate aldolase: deoC (HNY42_05525).
* 2-Deoxy-D-ribose 5-phosphate <=> Deoxyribose. 2-Deoxy-D-ribose 5-phosphate + ADP <=> Deoxyribose + ATP (R02750, EC 2.7.1.15). Catalysed by ribokinase: rbsK.
* 3-Oxoacyl-[acyl-carrier protein] <=> (3R)-3-Hydroxyacyl-[acyl-carrier protein]. (3R)-3-Hydroxyacyl-[acyl-carrier protein] + NADP+ <=> 3-Oxoacyl-[acyl-carrier protein] + NADPH + H+ (R02767, EC 1.1.1.100). Catalysed by 3-oxoacyl-[acyl-carrier protein] reductase: fabG.
* (3R)-3-Hydroxyacyl-[acyl-carrier protein] <=> trans-2,3-Dehydroacyl-[acyl-carrier protein]. (3R)-3-Hydroxyacyl-[acyl-carrier protein] <=> trans-2,3-Dehydroacyl-[acyl-carrier protein] + H2O (R10208, EC 4.2.1.59). Catalysed by 3-hydroxyacyl-[acyl-carrier-protein] dehydratase: fabZ.
* UDP-N-acetylmuramoyl-L-alanyl-gamma-D-glutamyl-L-lysine <=> UDPMurNAc(oyl-L-Ala-D-gamma-Glu-L-Lys-D-Ala-D-Ala). ATP + UDP-N-acetylmuramoyl-L-alanyl-gamma-D-glutamyl-L-lysine + D-Alanyl-D-alanine <=> ADP + Orthophosphate + UDPMurNAc(oyl-L-Ala-D-gamma-Glu-L-Lys-D-Ala-D-Ala) (R04573, EC 6.3.2.10). Catalysed by UDP-N-acetylmuramoyl-tripeptide--D-alanyl-D-alanine ligase: HNY42_11615.
* MurAc(oyl-L-Ala-D-gamma-Glu-L-Lys-D-Ala-D-Ala)-diphospho-undecaprenol <=> Undecaprenyl-diphospho-N-acetylmuramoyl-(N-acetylglucosamine)-L-alanyl-gamma-D-glutamyl-L-lysyl-D-alanyl-D-alanine. MurAc(oyl-L-Ala-D-gamma-Glu-L-Lys-D-Ala-D-Ala)-diphospho-undecaprenol + UDP-N-acetyl-alpha-D-glucosamine <=> Undecaprenyl-diphospho-N-acetylmuramoyl-(N-acetylglucosamine)-L-alanyl-gamma-D-glutamyl-L-lysyl-D-alanyl-D-alanine + UDP (R05662, EC 2.4.1.227). Catalysed by UDP-N-acetylglucosamine--N-acetylmuramyl-(pentapeptide) pyrophosphoryl-undecaprenol N-acetylglucosamine transferase: murG.
* 3-Mercaptolactate <=> Mercaptopyruvate. 3-Mercaptolactate + NAD+ <=> Mercaptopyruvate + NADH + H+ (R03104, EC 1.1.1.27). Catalysed by L-lactate dehydrogenase: HNY42_05920.
* 4-Trimethylammoniobutanal <=> 4-Trimethylammoniobutanoate. 4-Trimethylammoniobutanal + NAD+ + H2O <=> 4-Trimethylammoniobutanoate + NADH + H+ (R03283, EC 1.2.1.3). Catalysed by aldehyde dehydrogenase (NAD+): HNY42_04465.
* Carbamate <=> Carbamoyl phosphate. ATP + Carbamate <=> ADP + Carbamoyl phosphate (R01395, EC 6.3.5.5). Catalysed by carbamoyl-phosphate synthase large subunit: carB, HNY42_14655.
* D-Allose 6-phosphate <=> D-Allulose 6-phosphate (R09030, EC 5.3.1.6). Catalysed by ribose 5-phosphate isomerase B: rpiB.
* Phylloquinone <=> Phylloquinol. Phylloquinone + NADH + H+ <=> Phylloquinol + NAD+ (R03816, EC 1.6.5.2). Catalysed by NAD(P)H dehydrogenase (quinone): wrbA.
* Glutaminyl-tRNA <=> L-Glutamyl-tRNA(Gln). Glutaminyl-tRNA + L-Glutamate + Orthophosphate + ADP <=> L-Glutamyl-tRNA(Gln) + L-Glutamine + ATP + H2O (R03905, EC 6.3.5.7). Catalysed by aspartyl-tRNA(Asn)/glutamyl-tRNA(Gln) amidotransferase subunit A: gatA (HNY42_14310); aspartyl-tRNA(Asn)/glutamyl-tRNA(Gln) amidotransferase subunit B: gatB (HNY42_14305); aspartyl-tRNA(Asn)/glutamyl-tRNA(Gln) amidotransferase subunit C: gatC (HNY42_14315).
* 5-Hydroxyindoleacetaldehyde <=> 5-Hydroxyindoleacetate. 5-Hydroxyindoleacetaldehyde + NAD+ + H2O <=> 5-Hydroxyindoleacetate + H+ + NADH (R04903, EC 1.2.1.3). Catalysed by aldehyde dehydrogenase (NAD+): HNY42_04465.
* L-Selenomethionine <=> Selenomethionyl-tRNA(Met). ATP + L-Selenomethionine + tRNA(Met) <=> AMP + Diphosphate + Selenomethionyl-tRNA(Met) (R04773, EC 6.1.1.10). Catalysed by methionyl-tRNA synthetase: metG (HNY42_01565).
* trans-3-Chloroacrylic acid <=> trans-3-Chloroallyl aldehyde. trans-3-Chloroallyl aldehyde + H2O <=> trans-3-Chloroacrylic acid + 2 H+ (R05237, EC 1.2.1.3). Catalysed by aldehyde dehydrogenase (NAD+): HNY42_04465.
* trans-3-Chloroallyl aldehyde <=> trans-3-Chloro-2-propene-1-ol. trans-3-Chloro-2-propene-1-ol + NAD+ <=> trans-3-Chloroallyl aldehyde + NADH + H+ (R05233, EC 1.1.1.1). Catalysed by acetaldehyde dehydrogenase / alcohol dehydrogenase: adhE.
* cis-3-Chloroacrylic acid <=> cis-3-Chloroallyl aldehyde. cis-3-Chloroallyl aldehyde + H2O <=> cis-3-Chloroacrylic acid + 2 H+ (R05238, EC 1.2.1.3). Catalysed by aldehyde dehydrogenase (NAD+): HNY42_04465.
* cis-3-Chloroallyl aldehyde <=> cis-3-Chloro-2-propene-1-ol. cis-3-Chloro-2-propene-1-ol + NAD+ <=> cis-3-Chloroallyl aldehyde + NADH + H+ (R05234, EC 1.1.1.1). Catalysed by acetaldehyde dehydrogenase / alcohol dehydrogenase: adhE.
* Chloroacetic acid <=> Chloroacetaldehyde. Chloroacetaldehyde + NAD+ + H2O <=> Chloroacetic acid + NADH + H+ (R05286, EC 1.2.1.3). Catalysed by aldehyde dehydrogenase (NAD+): HNY42_04465.
* 4-Chlorocatechol <=> 5-Chloro-2-hydroxymuconic semialdehyde. 4-Chlorocatechol + Oxygen <=> 5-Chloro-2-hydroxymuconic semialdehyde (R05406, EC 1.13.11.2). Catalysed by catechol 2,3-dioxygenase: HNY42_02890.
* (R)-Lipoate <=> Lipoyl-AMP. ATP + (R)-Lipoate <=> Diphosphate + Lipoyl-AMP (R07770, EC 6.3.1.20). Catalysed by lipoate---protein ligase: HNY42_05180.
* (R)-Lipoate <=> Enzyme N6-(lipoyl)lysine. ATP + (R)-Lipoate + [Lipoyl-carrier protein]-L-lysine <=> Protein N6-(lipoyl)lysine + AMP + Diphosphate (R11143, EC 6.3.1.20). Catalysed by lipoate---protein ligase: HNY42_05180.
* Acyl-[acyl-carrier protein] <=> Acyl phosphate. Acyl-[acyl-carrier protein] + Orthophosphate <=> Acyl phosphate + Acyl-carrier protein (R12240, EC 2.3.1.274). Catalysed by phosphate acyltransferase: plsX (HNY42_11345).
* (R)-Lipoate <=> Lipoylprotein. ATP + (R)-Lipoate + Glycine cleavage system H <=> Lipoylprotein + AMP + Diphosphate (R12433, EC 6.3.1.20). Catalysed by lipoate---protein ligase: HNY42_05180.
* Dihydrolipoate <=> Dihydrolipoyl-AMP. ATP + Dihydrolipoate <=> Dihydrolipoyl-AMP + Diphosphate (R12434). Catalysed by lipoate---protein ligase: HNY42_05180.
* Acyl-[acyl-carrier protein] + Malonyl-[acyl-carrier protein] <=> 3-Oxoacyl-[acyl-carrier protein] + CO2 + Acyl-carrier protein (R02768, EC 2.3.1.179). Catalysed by 3-oxoacyl-[acyl-carrier-protein] synthase II: fabF.

[Other genes on the map]
* atpB (HNY42_15095): F-type H+-transporting ATPase subunit a [K02108]
* atpF (HNY42_15085): F-type H+-transporting ATPase subunit b [K02109]
* atpE (HNY42_15090): F-type H+-transporting ATPase subunit c [K02110]
* atpD (HNY42_15065): F-type H+/Na+-transporting ATPase subunit beta [K02112; EC 7.1.2.2, 7.2.2.1]
* nagB (HNY42_03895): glucosamine-6-phosphate deaminase [K02564; EC 3.5.99.6]
* HNY42_01355: D-alanyl-D-alanine carboxypeptidase [K07258; EC 3.4.16.4]
* crtI (HNY42_04095): diapolycopene oxygenase [K10210; EC 1.14.99.44]
* crtI (HNY42_05280): diapolycopene oxygenase [K10210; EC 1.14.99.44]
* HNY42_04925: penicillin-binding protein [K18770; EC 2.4.99.28, 3.4.16.4]

This pathway is Metabolic pathways - Exiguobacterium sp. Helios.
KEGG pathway exh01100

[Modules complete in this genome]
* Cysteine biosynthesis, serine => cysteine (M00021)
* Shikimate pathway, phosphoenolpyruvate + erythrose-4P => chorismate (M00022)
* Tryptophan biosynthesis, chorismate => tryptophan (M00023)
* Riboflavin biosynthesis, plants and bacteria, GTP => riboflavin/FMN/FAD (M00125)
* Histidine biosynthesis, PRPP => histidine (M00026)
* Ornithine biosynthesis, glutamate => ornithine (M00028)
* De novo purine biosynthesis, PRPP + glutamine => IMP (M00048)
* Adenine ribonucleotide biosynthesis, IMP => ADP,ATP (M00049)
* Methionine salvage pathway (M00034)
* beta-Oxidation, acyl-CoA synthesis (M00086)
* Formaldehyde assimilation, ribulose monophosphate pathway (M00345)
* Citrate cycle, first carbon oxidation, oxaloacetate => 2-oxoglutarate (M00010)
* Citrate cycle, second carbon oxidation, 2-oxoglutarate => oxaloacetate (M00011)
* Glycolysis, core module involving three-carbon compounds (M00002)
* Gluconeogenesis, oxaloacetate => fructose-6P (M00003)
* Glycolysis (Embden-Meyerhof pathway), glucose => pyruvate (M00001)
* Pantothenate biosynthesis, valine/L-aspartate => pantothenate (M00119)
* Pentose phosphate pathway, non-oxidative phase, fructose-6P => ribose-5P (M00007)
* Coenzyme A biosynthesis, pantothenate => CoA (M00120)
* UDP-Glc biosynthesis, Glc => UDP-Glc (M00549)
* Galactose degradation, Leloir pathway, galactose => alpha-D-glucose-1P (M00632)
* UDP-Gal biosynthesis, Gal => UDP-Gal (M00554)
* F-type ATPase, prokaryotes and chloroplasts (M00157)
* Phosphate acetyltransferase-acetate kinase pathway, acetyl-CoA => acetate (M00579)
* Pentose phosphate pathway, archaea, fructose-6P => ribose-5P (M00580)
* Fatty acid biosynthesis, elongation (M00083)
* Phosphatidylethanolamine (PE) biosynthesis, PA => PS => PE (M00093)
* Glycogen biosynthesis, glucose-1P => glycogen/starch (M00854)
* Lipoic acid biosynthesis, animals and bacteria, octanoyl-ACP => dihydrolipoyl-H => dihydrolipoyl-E2 (M00883)
* UDP-GlcNAc biosynthesis, prokaryotes, Fru-6P => UDP-GlcNAc (M00909)
* Pyridoxal phosphate biosynthesis, R5P + glyceraldehyde-3P + glutamine => pyridoxal-P (M00916)
* Thiamine salvage pathway, HMP/HET => TMP (M00899)
* UDP-MurNAc biosynthesis, Fru-6P => UDP-MurNAc (M00995)
* PreQ1 biosynthesis, GTP => 7-Aminomethyl-7-deazaguanine (M00988)
* UDP-ManNAcA biosynthesis, UDP-GlcNAc => UDP-ManNAcA (M01014)
